# Cardiolipin Biosynthesis CL(8:0/13:0/a-15:0/17:0) (SMP0228682)

Organism: Homo sapiens
Category: Metabolite Pathway / Metabolic

## Summary
Cardiolipin (CL) is an important component of the inner mitochondrial membrane where it constitutes about 20% of the total lipid composition. It is essential for the optimal function of numerous enzymes that are involved in mitochondrial energy metabolism (Wikipedia). Cardiolipin biosynthesis occurs mainly in the mitochondria, but there also exists an alternative synthesis route for CDP-diacylglycerol that takes place in the endoplasmic reticulum. This second route may supplement this pathway. All membrane-localized enzymes are coloured dark green in the image. First, dihydroxyacetone phosphate (or glycerone phosphate) from glycolysis is used by the cytosolic enzyme glycerol-3-phosphate dehydrogenase [NAD(+)] to synthesize sn-glycerol 3-phosphate. Second, the mitochondrial outer membrane enzyme glycerol-3-phosphate acyltransferase esterifies an acyl-group to the sn-1 position of sn-glycerol 3-phosphate to form 1-acyl-sn-glycerol 3-phosphate (lysophosphatidic acid or LPA). Third, the enzyme 1-acyl-sn-glycerol-3-phosphate acyltransferase converts LPA into phosphatidic acid (PA or 1,2-diacyl-sn-glycerol 3-phosphate) by esterifying an acyl-group to the sn-2 position of the glycerol backbone. PA is then transferred to the inner mitochondrial membrane to continue cardiolipin synthesis. Fourth, magnesium-dependent phosphatidate cytidylyltransferase catalyzes the conversion of PA into CDP-diacylglycerol. Fifth, CDP-diacylglycerol--glycerol-3-phosphate 3-phosphatidyltransferase synthesizes phosphatidylglycerophosphate (PGP). Sixth, phosphatidylglycerophosphatase and protein-tyrosine phosphatase dephosphorylates PGP to form phosphatidylglycerol (PG). Last, cardiolipin synthase catalyzes the synthesis of cardiolipin by transferring a phosphatidyl group from a second CDP-diacylglycerol to PG. It requires a divalent metal cation cofactor.

## Reactions among these elements
1. Dihydroxyacetone phosphate + NADH => Glycerol 3-phosphate + NAD; catalyst: Glycerol-3-phosphate dehydrogenase [NAD(+)], cytoplasmic (GPD1)
2. Octanoyl-CoA + Glycerol 3-phosphate => Coenzyme A + LysoPA(8:0/0:0); catalyst: Glycerol-3-phosphate acyltransferase (GPAM)
3. LysoPA(8:0/0:0) + Tridecanoyl-CoA => Coenzyme A + PA(8:0/13:0); catalyst: 1-Acyl-sn-glycerol-3-phosphate acyltransferase epsilon

## Proteins
Glycerol-3-phosphate dehydrogenase [NAD(+)], cytoplasmic (GPD1, P21695); 1-Acyl-sn-glycerol-3-phosphate acyltransferase epsilon (AGPAT5, Q9NUQ2); Phosphatidate cytidylyltransferase 2 (CDS2, O95674); CDP-diacylglycerol--glycerol-3-phosphate 3-phosphatidyltransferase, mitochondrial (PGS1, Q32NB8); Phosphatidylglycerophosphatase and protein-tyrosine phosphatase 1 (PTPMT1, Q8WUK0); Cardiolipin synthase (CRLS1, Q9UJA2); Glycerol-3-phosphate acyltransferase

## Genes in the diagram
GPAM

## Metabolites
Coenzyme A; Cytidine monophosphate; Cytidine triphosphate; Dihydroxyacetone phosphate; Glycerol 3-phosphate; Hydrogen Ion; LysoPA(8:0/0:0); NAD; NADH; Octanoyl-CoA; PA(8:0/13:0); PG(16:0/16:0); Phosphate; Pyrophosphate; Tridecanoyl-CoA; Water

## References
PMID 16678169, PMID 21173190, PMID 22409430, PMID 18238778, PMID 16460752, PMID 24549054, PMID 7772607, PMID 14702039, PMID 17974005